A KEGG organism pathway
Organism: Escherichia coli DH1 (Prokaryotes > Bacteria > Enterobacteria > Escherichia)
The steps and any description are KEGG's general ones. This genome's genes are matched to them by orthology.

## Reaction sequence 1
1. ADP => dADP. dADP + Thioredoxin disulfide + H2O <=> Thioredoxin + ADP (R02017, EC 1.17.4.1). Catalysed by ribonucleoside-diphosphate reductase alpha chain: nrdA (ECDH1ME8569_2169), nrdE (ECDH1ME8569_2591); ribonucleoside-diphosphate reductase beta chain: nrdB (ECDH1ME8569_2170), nrdF (ECDH1ME8569_2592).
2. dADP <=> dATP. ATP + dADP <=> ADP + dATP (R01137, EC 2.7.4.6). Catalysed by nucleoside-diphosphate kinase: ndk (ECDH1ME8569_2445).
3. New starting compound: GDP => dGDP. dGDP + Thioredoxin disulfide + H2O <=> GDP + Thioredoxin (R02019, EC 1.17.4.1). Catalysed by ribonucleoside-diphosphate reductase alpha chain: nrdA, nrdE; ribonucleoside-diphosphate reductase beta chain: nrdB, nrdF.
4. dGDP <=> dGTP. ATP + dGDP <=> ADP + dGTP (R01857, EC 2.7.4.6). Catalysed by nucleoside-diphosphate kinase: ndk.
5. New starting compound: CDP => dCDP. dCDP + Thioredoxin disulfide + H2O <=> Thioredoxin + CDP (R02024, EC 1.17.4.1). Catalysed by ribonucleoside-diphosphate reductase alpha chain: nrdA, nrdE; ribonucleoside-diphosphate reductase beta chain: nrdB, nrdF.
6. dCDP <=> dCTP. ATP + dCDP <=> ADP + dCTP (R02326, EC 2.7.4.6). Catalysed by nucleoside-diphosphate kinase: ndk.
7. New starting compound: UDP <=> dUDP. dUDP + Thioredoxin disulfide + H2O <=> Thioredoxin + UDP (R02018, EC 1.17.4.1). Catalysed by ribonucleoside-diphosphate reductase alpha chain: nrdA, nrdE; ribonucleoside-diphosphate reductase beta chain: nrdB, nrdF.
8. dUDP <=> dUTP. ATP + dUDP <=> ADP + dUTP (R02331, EC 2.7.4.6). Catalysed by nucleoside-diphosphate kinase: ndk.

## Reaction sequence 2
1. UDP <=> dUDP. Reaction R02018 (nrdA, nrdE, nrdB, nrdF), as in step 7 of reaction sequence 1.
2. dUDP <=> dUTP. Reaction R02331 (ndk), as in step 8 of reaction sequence 1.
3. dUTP => dUMP. dUTP + H2O <=> dUMP + Diphosphate (R02100, EC 3.6.1.23). Catalysed by dUTP diphosphatase: dut (ECDH1ME8569_3525).
4. dUMP => dTMP. dUMP + 5,10-Methylenetetrahydrofolate <=> Dihydrofolate + dTMP (R02101, EC 2.1.1.45). Catalysed by thymidylate synthase: thyA (ECDH1ME8569_2734).
5. dTMP => dTDP. ATP + dTMP <=> ADP + dTDP (R02094, EC 2.7.4.9). Catalysed by dTMP kinase: tmk (ECDH1ME8569_1033).
6. dTDP <=> dTTP. ATP + dTDP <=> ADP + dTTP (R02093, EC 2.7.4.6). Catalysed by nucleoside-diphosphate kinase: ndk.

## Reaction sequence 3
1. IMP => Xanthosine 5'-phosphate. IMP + NAD+ + H2O <=> Xanthosine 5'-phosphate + NADH + H+ (R01130, EC 1.1.1.205). Catalysed by IMP dehydrogenase: guaB (ECDH1ME8569_2435).
2. Xanthosine 5'-phosphate => GMP. ATP + Xanthosine 5'-phosphate + Ammonia <=> AMP + Diphosphate + GMP (R01230, EC 6.3.5.2). Catalysed by GMP synthase (glutamine-hydrolysing): guaA (ECDH1ME8569_2434). Alternatively: ATP + Xanthosine 5'-phosphate + L-Glutamine + H2O <=> AMP + Diphosphate + GMP + L-Glutamate (R01231, EC 6.3.5.2). Catalysed by GMP synthase (glutamine-hydrolysing): guaA.
3. GMP <=> GDP. ATP + GMP <=> ADP + GDP (R00332, EC 2.7.4.8). Catalysed by guanylate kinase: gmk (ECDH1ME8569_3533).
4. GDP <=> GTP. ATP + GDP <=> ADP + GTP (R00330, EC 2.7.4.6). Catalysed by nucleoside-diphosphate kinase: ndk.

## Reaction sequence 4
1. UMP <=> UDP. ATP + UMP <=> ADP + UDP (R00158, EC 2.7.4.22). Catalysed by uridylate kinase: pyrH (ECDH1ME8569_0164).
2. UDP <=> UTP. ATP + UDP <=> ADP + UTP (R00156, EC 2.7.4.6). Catalysed by nucleoside-diphosphate kinase: ndk.
3. UTP => CTP. ATP + UTP + Ammonia <=> ADP + Orthophosphate + CTP (R00571, EC 6.3.4.2). Catalysed by CTP synthase: pyrG (ECDH1ME8569_2690). Alternatively: ATP + UTP + L-Glutamine + H2O <=> ADP + Orthophosphate + CTP + L-Glutamate (R00573, EC 6.3.4.2). Catalysed by CTP synthase: pyrG.
4. CTP <=> CDP. ATP + CDP <=> ADP + CTP (R00570, EC 2.7.4.6). Catalysed by nucleoside-diphosphate kinase: ndk.

## Reaction sequence 5 (genes listed for only part of it)
1. AMP => IMP. Reaction R00181. No gene is listed for this step.
2. IMP => Inosine. IMP + H2O <=> Inosine + Orthophosphate (R01126, EC 3.1.3.5, 3.1.3.-). Catalysed by 5'-nucleotidase: nagD (ECDH1ME8569_0633); 5'/3'-nucleotidase: surE (ECDH1ME8569_2654); 5'-nucleotidase / UDP-sugar diphosphatase: ushA (ECDH1ME8569_0464); GMP/IMP 5'-nucleotidase: yrfG (ECDH1ME8569_3278).
3. From the substrate of step 1: AMP => Adenosine. AMP + H2O <=> Adenosine + Orthophosphate (R00183, EC 3.1.3.5). Catalysed by 5'-nucleotidase: nagD; 5'/3'-nucleotidase: surE; 5'-nucleotidase / UDP-sugar diphosphatase: ushA.
4. Adenosine => Inosine. Adenosine + H2O <=> Inosine + Ammonia (R01560, EC 3.5.4.4). Catalysed by adenosine deaminase: add (ECDH1ME8569_1566); purine-nucleoside/S-methyl-5'-thioadenosine phosphorylase / adenosine deaminase: yfiH (ECDH1ME8569_2516).
5. Inosine <=> Hypoxanthine. Inosine + Orthophosphate <=> Hypoxanthine + alpha-D-Ribose 1-phosphate (R01863, EC 2.4.2.1). Catalysed by purine-nucleoside phosphorylase: xapA (ECDH1ME8569_2340); purine-nucleoside phosphorylase: deoD (ECDH1ME8569_4240); purine-nucleoside/S-methyl-5'-thioadenosine phosphorylase / adenosine deaminase: yfiH; purine/pyrimidine-nucleoside phosphorylase: yaiE (ECDH1ME8569_0377).
6. Hypoxanthine => Xanthine. Hypoxanthine + NAD+ + H2O <=> Xanthine + NADH + H+ (R01768, EC 1.17.1.4). Catalysed by xanthine dehydrogenase molybdenum-binding subunit: xdhA (ECDH1ME8569_2769); xanthine dehydrogenase YagR molybdenum-binding subunit: yagR (ECDH1ME8569_0273); xanthine dehydrogenase YagS FAD-binding subunit: yagS (ECDH1ME8569_0274); xanthine dehydrogenase FAD-binding subunit: xdhB (ECDH1ME8569_2770); xanthine dehydrogenase iron-sulfur-binding subunit: xdhC (ECDH1ME8569_2771); xanthine dehydrogenase YagT iron-sulfur-binding subunit: paoA (ECDH1ME8569_0275).
7. Xanthine => Urate. Xanthine + NAD+ + H2O <=> Urate + NADH + H+ (R02103, EC 1.17.1.4). Catalysed by xanthine dehydrogenase molybdenum-binding subunit: xdhA; xanthine dehydrogenase YagR molybdenum-binding subunit: yagR; xanthine dehydrogenase YagS FAD-binding subunit: yagS; xanthine dehydrogenase FAD-binding subunit: xdhB; xanthine dehydrogenase iron-sulfur-binding subunit: xdhC; xanthine dehydrogenase YagT iron-sulfur-binding subunit: paoA.

## Reaction sequence 6
1. IMP => N6-(1,2-Dicarboxyethyl)-AMP. GTP + IMP + L-Aspartate <=> GDP + Orthophosphate + N6-(1,2-Dicarboxyethyl)-AMP (R01135, EC 6.3.4.4). Catalysed by adenylosuccinate synthase: purA (ECDH1ME8569_4034).
2. N6-(1,2-Dicarboxyethyl)-AMP => AMP. N6-(1,2-Dicarboxyethyl)-AMP <=> Fumarate + AMP (R01083, EC 4.3.2.2). Catalysed by adenylosuccinate lyase: purB (ECDH1ME8569_1066).
3. AMP <=> ADP. ATP + AMP <=> 2 ADP (R00127, EC 2.7.4.3). Catalysed by adenylate kinase: adk (ECDH1ME8569_0458).
4. ADP <=> ATP. ATP + NDP <=> ADP + Nucleoside triphosphate (R00331, EC 2.7.4.6). Catalysed by nucleoside-diphosphate kinase: ndk.

## Reaction sequence 7
1. GMP => Guanosine. GMP + H2O <=> Guanosine + Orthophosphate (R01227, EC 3.1.3.5, 3.1.3.-). Catalysed by 5'-nucleotidase: nagD; 5'/3'-nucleotidase: surE; 5'-nucleotidase / UDP-sugar diphosphatase: ushA; GMP/IMP 5'-nucleotidase: yrfG.
2. Guanosine <=> Guanine. Guanosine + Orthophosphate <=> Guanine + alpha-D-Ribose 1-phosphate (R02147, EC 2.4.2.1). Catalysed by purine-nucleoside phosphorylase: xapA; purine-nucleoside phosphorylase: deoD; purine-nucleoside/S-methyl-5'-thioadenosine phosphorylase / adenosine deaminase: yfiH; purine/pyrimidine-nucleoside phosphorylase: yaiE.
3. Guanine => Xanthine. Guanine + H2O <=> Xanthine + Ammonia (R01676, EC 3.5.4.3). Catalysed by guanine deaminase: guaD (ECDH1ME8569_2786).
4. Xanthine => Urate. Reaction R02103 (xdhA, yagR, yagS, xdhB, xdhC, paoA), as in step 7 of reaction sequence 5.

## Further reactions
  AMP => Adenine. AMP + H2O <=> Adenine + D-Ribose 5-phosphate (R00182, EC 3.2.2.4). Catalysed by AMP nucleosidase: amn (ECDH1ME8569_1920); pyrimidine/purine-5'-nucleotide nucleosidase: ygdH (ECDH1ME8569_2705).
  Adenine <=> AMP. AMP + Diphosphate <=> Adenine + 5-Phospho-alpha-D-ribose 1-diphosphate (R00190, EC 2.4.2.7). Catalysed by adenine phosphoribosyltransferase: apt (ECDH1ME8569_0453).
  Adenine => Hypoxanthine. Adenine + H2O <=> Hypoxanthine + Ammonia (R01244, EC 3.5.4.2). Catalysed by adenine deaminase: ade (ECDH1ME8569_3550).
  Hypoxanthine => IMP. IMP + Diphosphate <=> Hypoxanthine + 5-Phospho-alpha-D-ribose 1-diphosphate (R01132, EC 2.4.2.8). Catalysed by hypoxanthine phosphoribosyltransferase: hpt (ECDH1ME8569_0119).
  dGTP => Deoxyguanosine. dGTP + H2O <=> Deoxyguanosine + Triphosphate (R01856, EC 3.1.5.1). Catalysed by dGTPase: dgt (ECDH1ME8569_0154).
  dGMP => Deoxyguanosine. dGMP + H2O <=> Deoxyguanosine + Orthophosphate (R01968, EC 3.1.3.5, 3.1.3.89). Catalysed by 5'-nucleotidase: nagD; 5'/3'-nucleotidase: surE; 5'-nucleotidase: yfdR (ECDH1ME8569_2298); 5'-deoxynucleotidase: yfbR (ECDH1ME8569_2228); 5'-nucleotidase / UDP-sugar diphosphatase: ushA.
  Deoxyguanosine <=> Guanine. Deoxyguanosine + Orthophosphate <=> Guanine + 2-Deoxy-D-ribose 1-phosphate (R01969, EC 2.4.2.1). Catalysed by purine-nucleoside phosphorylase: xapA; purine-nucleoside phosphorylase: deoD.
  Guanine => GMP. GMP + Diphosphate <=> Guanine + 5-Phospho-alpha-D-ribose 1-diphosphate (R01229, EC 2.4.2.22, 2.4.2.8). Catalysed by hypoxanthine phosphoribosyltransferase: hpt; xanthine phosphoribosyltransferase: gpt (ECDH1ME8569_0226).
  dGMP <=> dGDP. ATP + dGMP <=> ADP + dGDP (R02090, EC 2.7.4.8). Catalysed by guanylate kinase: gmk.
  CMP => Cytosine. CMP + H2O <=> Cytosine + D-Ribose 5-phosphate (R00510, EC 3.2.2.10). Catalysed by pyrimidine/purine-5'-nucleotide nucleosidase: ygdH.
  Cytosine => Uracil. Cytosine + H2O <=> Uracil + Ammonia (R00974, EC 3.5.4.1). Catalysed by cytosine/creatinine deaminase: codA (ECDH1ME8569_0324).
  Uracil => UMP. UMP + Diphosphate <=> Uracil + 5-Phospho-alpha-D-ribose 1-diphosphate (R00966, EC 2.4.2.9). Catalysed by uracil phosphoribosyltransferase: upp (ECDH1ME8569_2424).
  UMP => Uridine. UMP + H2O <=> Uridine + Orthophosphate (R00963, EC 3.1.3.5, 3.1.3.-). Catalysed by 5'-nucleotidase: nagD; 5'/3'-nucleotidase: surE; pyrimidine 5'-nucleotidase: yjjG (ECDH1ME8569_4229); 5'-nucleotidase / UDP-sugar diphosphatase: ushA.
  Uridine => UMP. ATP + Uridine <=> ADP + UMP (R00964, EC 2.7.1.48). Catalysed by uridine kinase: udk (ECDH1ME8569_2003).
  UMP => Uracil. UMP + H2O <=> Uracil + D-Ribose 5-phosphate (R12955, EC 3.2.2.10). Catalysed by pyrimidine/purine-5'-nucleotide nucleosidase: ygdH.
  Uridine => UMP. GTP + Uridine <=> GDP + UMP (R00968, EC 2.7.1.48). Catalysed by uridine kinase: udk.
  Uridine => Uracil. Uridine + H2O <=> Uracil + D-Ribose (R01080, EC 3.2.2.8). Catalysed by pyrimidine-specific ribonucleoside hydrolase: rihA (ECDH1ME8569_0620); ribosylpyrimidine nucleosidase: rihB (ECDH1ME8569_2098); non-specific riboncleoside hydrolase: rihC (ECDH1ME8569_0027).
  Uridine <=> Uracil. Uridine + Orthophosphate <=> Uracil + alpha-D-Ribose 1-phosphate (R01876, EC 2.4.2.2, 2.4.2.3). Catalysed by uridine phosphorylase: udp (ECDH1ME8569_3710); purine/pyrimidine-nucleoside phosphorylase: yaiE.
  CMP => Cytidine. CMP + H2O <=> Cytidine + Orthophosphate (R00511, EC 3.1.3.5, 3.1.3.-). Catalysed by 5'-nucleotidase: nagD; 5'/3'-nucleotidase: surE; pyrimidine 5'-nucleotidase: yjjG; 5'-nucleotidase / UDP-sugar diphosphatase: ushA.
  Cytidine => CMP. ATP + Cytidine <=> ADP + CMP (R00513, EC 2.7.1.48). Catalysed by uridine kinase: udk.
  CMP <=> CDP. ATP + CMP <=> ADP + CDP (R00512, EC 2.7.4.25). Catalysed by CMP/dCMP kinase: cmk (ECDH1ME8569_0861).
  Cytidine => CMP. GTP + Cytidine <=> GDP + CMP (R00517, EC 2.7.1.48). Catalysed by uridine kinase: udk.
  Cytidine => Uridine. Cytidine + H2O <=> Uridine + Ammonia (R01878, EC 3.5.4.5). Catalysed by cytidine deaminase: cdd (ECDH1ME8569_2079).
  Cytidine => Cytosine. Cytidine + H2O <=> Cytosine + D-Ribose (R02137, EC 3.2.2.8). Catalysed by pyrimidine-specific ribonucleoside hydrolase: rihA; ribosylpyrimidine nucleosidase: rihB; non-specific riboncleoside hydrolase: rihC.
  Cytidine <=> Cytosine. Cytidine + Orthophosphate <=> Cytosine + alpha-D-Ribose 1-phosphate (R02296, EC 2.4.2.2). Catalysed by purine/pyrimidine-nucleoside phosphorylase: yaiE.
  dCTP => dCMP. dCTP + H2O <=> dCMP + Diphosphate (R01668, EC 3.6.1.65). Catalysed by (d)CTP diphosphatase: nudG (ECDH1ME8569_1703).
  dUMP => dUDP. ATP + dUMP <=> ADP + dUDP (R02098, EC 2.7.4.9). Catalysed by dTMP kinase: tmk.
  dUMP => Deoxyuridine. dUMP + H2O <=> Deoxyuridine + Orthophosphate (R02102, EC 3.1.3.5, 3.1.3.89, 3.1.3.-). Catalysed by 5'-nucleotidase: nagD; 5'/3'-nucleotidase: surE; 5'-nucleotidase: yfdR; 5'-deoxynucleotidase: yfbR; pyrimidine 5'-nucleotidase: yjjG; 5'-nucleotidase / UDP-sugar diphosphatase: ushA.
  Deoxyuridine => dUMP. ATP + Deoxyuridine <=> ADP + dUMP (R02099, EC 2.7.1.21). Catalysed by thymidine kinase: tdk (ECDH1ME8569_1176).
  dCMP => Deoxycytidine. dCMP + H2O <=> Deoxycytidine + Orthophosphate (R01664, EC 3.1.3.5, 3.1.3.89, 3.1.3.-). Catalysed by 5'-nucleotidase: nagD; 5'/3'-nucleotidase: surE; 5'-nucleotidase: yfdR; 5'-deoxynucleotidase: yfbR; pyrimidine 5'-nucleotidase: yjjG; 5'-nucleotidase / UDP-sugar diphosphatase: ushA.
  dCMP <=> dCDP. ATP + dCMP <=> ADP + dCDP (R01665, EC 2.7.4.25). Catalysed by CMP/dCMP kinase: cmk.
  Deoxycytidine => Deoxyuridine. Deoxycytidine + H2O <=> Deoxyuridine + Ammonia (R02485, EC 3.5.4.5). Catalysed by cytidine deaminase: cdd.
  dCTP => dUTP. dCTP + H2O <=> dUTP + Ammonia (R02325, EC 3.5.4.13). Catalysed by dCTP deaminase: dcd (ECDH1ME8569_2002).
  dTMP => Thymidine. dTMP + H2O <=> Thymidine + Orthophosphate (R01569, EC 3.1.3.5, 3.1.3.89, 3.1.3.-). Catalysed by 5'-nucleotidase: nagD; 5'/3'-nucleotidase: surE; 5'-nucleotidase: yfdR; 5'-deoxynucleotidase: yfbR; pyrimidine 5'-nucleotidase: yjjG; 5'-nucleotidase / UDP-sugar diphosphatase: ushA.
  Thymidine => dTMP. ATP + Thymidine <=> ADP + dTMP (R01567, EC 2.7.1.21). Catalysed by thymidine kinase: tdk.
  dTMP => Thymine. dTMP + H2O <=> Thymine + 2-Deoxy-D-ribose 1-phosphate (R12956, EC 3.2.2.10). Catalysed by pyrimidine/purine-5'-nucleotide nucleosidase: ygdH.
  Thymidine <=> Thymine. Thymidine + Orthophosphate <=> Thymine + 2-Deoxy-D-ribose 1-phosphate (R01570, EC 2.4.2.2, 2.4.2.4). Catalysed by thymidine phosphorylase: deoA (ECDH1ME8569_4238); purine/pyrimidine-nucleoside phosphorylase: yaiE.
  dTTP => dTMP. dTTP + H2O <=> dTMP + Diphosphate (R11323, EC 3.6.1.9, 3.6.1.-). Catalysed by nucleoside triphosphate diphosphatase: mazG (ECDH1ME8569_2691); nucleoside triphosphate pyrophosphatase: yhdE (ECDH1ME8569_3135).
  Inosine <=> IMP. ATP + Inosine <=> ADP + IMP (R01131, EC 2.7.1.73). Catalysed by inosine kinase: gsk (ECDH1ME8569_0461).
  Adenosine <=> Adenine. Adenosine + Orthophosphate <=> Adenine + alpha-D-Ribose 1-phosphate (R01561, EC 2.4.2.1). Catalysed by purine-nucleoside phosphorylase: xapA; purine-nucleoside phosphorylase: deoD; purine-nucleoside/S-methyl-5'-thioadenosine phosphorylase / adenosine deaminase: yfiH; purine/pyrimidine-nucleoside phosphorylase: yaiE.
  Xanthine => Xanthosine 5'-phosphate. Xanthosine 5'-phosphate + Diphosphate <=> Xanthine + 5-Phospho-alpha-D-ribose 1-diphosphate (R02142, EC 2.4.2.22, 2.4.2.8). Catalysed by hypoxanthine phosphoribosyltransferase: hpt; xanthine phosphoribosyltransferase: gpt.
  Xanthosine 5'-phosphate => Xanthosine. Xanthosine 5'-phosphate + H2O <=> Xanthosine + Orthophosphate (R02719, EC 3.1.3.5). Catalysed by 5'-nucleotidase: nagD; 5'/3'-nucleotidase: surE; 5'-nucleotidase / UDP-sugar diphosphatase: ushA.
  Xanthosine <=> Xanthine. Xanthosine + Orthophosphate <=> Xanthine + alpha-D-Ribose 1-phosphate (R02297, EC 2.4.2.1). Catalysed by purine-nucleoside phosphorylase: xapA; purine-nucleoside phosphorylase: deoD; purine/pyrimidine-nucleoside phosphorylase: yaiE.
  ATP => AMP. ATP + H2O <=> AMP + Diphosphate (R00087, EC 3.6.1.9). Catalysed by nucleoside triphosphate diphosphatase: mazG.
  ATP => dATP. ATP + Formate <=> dATP + CO2 + H2O (R11634, EC 1.1.98.6). Catalysed by ribonucleoside-triphosphate reductase (formate): nrdD (ECDH1ME8569_4094).
  GTP => GMP. GTP + H2O <=> GMP + Diphosphate (R00426, EC 3.6.1.9). Catalysed by nucleoside triphosphate diphosphatase: mazG.
  GTP => dGTP. GTP + Formate <=> dGTP + CO2 + H2O (R11633, EC 1.1.98.6). Catalysed by ribonucleoside-triphosphate reductase (formate): nrdD.
  UTP => UMP. UTP + H2O <=> UMP + Diphosphate (R00662, EC 3.6.1.9, 3.6.1.-). Catalysed by nucleoside triphosphate diphosphatase: mazG; nucleoside triphosphate pyrophosphatase: yhdE; UTP pyrophosphatase: ygjP (ECDH1ME8569_2980).
  UTP => dUTP. UTP + Formate <=> dUTP + CO2 + H2O (R11635, EC 1.1.98.6). Catalysed by ribonucleoside-triphosphate reductase (formate): nrdD.
  CTP => CMP. CTP + H2O <=> CMP + Diphosphate (R00515, EC 3.6.1.65, 3.6.1.9, 3.6.1.-). Catalysed by nucleoside triphosphate diphosphatase: mazG; nucleoside triphosphate pyrophosphatase: yhdE; (d)CTP diphosphatase: nudG.
  CTP => dCTP. CTP + Formate <=> dCTP + CO2 + H2O (R11636, EC 1.1.98.6). Catalysed by ribonucleoside-triphosphate reductase (formate): nrdD.
  Guanosine <=> GMP. ATP + Guanosine <=> ADP + GMP (R01228, EC 2.7.1.73). Catalysed by inosine kinase: gsk.
  XTP => Xanthosine 5'-phosphate. XTP + H2O <=> Xanthosine 5'-phosphate + Diphosphate (R02720, EC 3.6.1.66). Catalysed by XTP/dITP diphosphohydrolase: rdgB (ECDH1ME8569_2854).
  dIDP <=> dITP. ATP + dIDP <=> ADP + dITP (R03530, EC 2.7.4.6). Catalysed by nucleoside-diphosphate kinase: ndk.
  dITP => 2'-Deoxyinosine 5'-phosphate. dITP + H2O <=> 2'-Deoxyinosine 5'-phosphate + Diphosphate (R03531, EC 3.6.1.66). Catalysed by XTP/dITP diphosphohydrolase: rdgB.
  2'-Deoxyinosine 5'-phosphate => Deoxyinosine. 2'-Deoxyinosine 5'-phosphate + H2O <=> Deoxyinosine + Orthophosphate (R12958, EC 3.1.3.5, 3.1.3.89). Catalysed by 5'-nucleotidase: nagD; 5'/3'-nucleotidase: surE; 5'-nucleotidase: yfdR; 5'-deoxynucleotidase: yfbR; 5'-nucleotidase / UDP-sugar diphosphatase: ushA.
  Deoxyinosine <=> Hypoxanthine. Deoxyinosine + Orthophosphate <=> Hypoxanthine + 2-Deoxy-D-ribose 1-phosphate (R02748, EC 2.4.2.1). Catalysed by purine-nucleoside phosphorylase: xapA; purine-nucleoside phosphorylase: deoD.
  XTP => XDP. XTP + H2O <=> XDP + Orthophosphate (R12589, EC 3.6.1.73). Catalysed by inosine/xanthosine triphosphatase: yjjX (ECDH1ME8569_4251).
  ITP => IDP. ITP + H2O <=> IDP + Orthophosphate (R00719, EC 3.6.1.73). Catalysed by inosine/xanthosine triphosphatase: yjjX.
  IDP <=> ITP. ATP + IDP <=> ADP + ITP (R00722, EC 2.7.4.6). Catalysed by nucleoside-diphosphate kinase: ndk.
  dAMP <=> dADP. ATP + dAMP <=> ADP + dADP (R01547, EC 2.7.4.3). Catalysed by adenylate kinase: adk.
  dAMP => Deoxyadenosine. dAMP + H2O <=> Deoxyadenosine + Orthophosphate (R02088, EC 3.1.3.5, 3.1.3.89). Catalysed by 5'-nucleotidase: nagD; 5'/3'-nucleotidase: surE; 5'-nucleotidase: yfdR; 5'-deoxynucleotidase: yfbR; 5'-nucleotidase / UDP-sugar diphosphatase: ushA.
  Deoxyadenosine => Deoxyinosine. Deoxyadenosine + H2O <=> Deoxyinosine + Ammonia (R02556, EC 3.5.4.4). Catalysed by adenosine deaminase: add.
  Deoxyadenosine <=> Adenine. Deoxyadenosine + Orthophosphate <=> Adenine + 2-Deoxy-D-ribose 1-phosphate (R02557, EC 2.4.2.1). Catalysed by purine-nucleoside phosphorylase: xapA; purine-nucleoside phosphorylase: deoD.

The pathway described above: Nucleotide metabolism - Escherichia coli DH1
KEGG pathway edj01232
Class: Pathway map

## Modules complete in this genome
  Adenine ribonucleotide biosynthesis, IMP => ADP,ATP (M00049)
  Guanine ribonucleotide biosynthesis, IMP => GDP,GTP (M00050)
  Pyrimidine ribonucleotide biosynthesis, UMP => UDP/UTP,CDP/CTP (M00052)
  Deoxyribonucleotide biosynthesis, ADP/GDP/CDP/UDP => dATP/dGTP/dCTP/dUTP (M00053)
  Pyrimidine deoxyribonucleotide biosynthesis, UDP => dTTP (M00938)
  Guanine ribonucleotide degradation, GMP => Urate (M00959)
  Adenine ribonucleotide degradation, AMP => Urate (M00958)
